Pentose phosphate pathway in Neisseria meningitidis serogroup B (strain M01-240149)
Subsystem of Path2Models BMID000000142824, a genome-scale metabolic model of Neisseria meningitidis serogroup B (strain M01-240149). It holds 19 reactions and 16 genes.
The model assigns no subsystems; reactions are grouped by the KEGG pathway of their KEGG reaction, so a group may be only a fragment of its pathway. Arrows are two-way because the pipeline did not curate directions.

reaction | equation | compartment | EC | gene rule | PMID
D-fructose-1,6-bisphosphate D-glyceraldehyde-3-phosphate-lyase (glycerone-phosphate-forming) | D-fructofuranose 1,6-bisphosphate(4-) ⇌ D-glyceraldehyde 3-phosphate + glycerone phosphate | intracellular | 4.1.2.13 | NMBM01240149_0320 | -
2-dehydro-3-deoxy-D-gluconate-6-phosphate D-glyceraldehyde-3-phosphate-lyase | pyruvate + D-glyceraldehyde 3-phosphate ⇌ 2-dehydro-3-deoxy-6-phosphonato-D-gluconate(3-) | intracellular | 4.1.2.-, 4.1.2.14 | NMBM01240149_0761 | -
6-Phospho-D-gluconate hydro-lyase(2-dehydro-3-deoxy-6-phospho-D-gluconate-forming) | H2O + 2-dehydro-3-deoxy-6-phosphonato-D-gluconate(3-) ⇌ 6-phosphonatooxy-D-gluconate | intracellular | 4.2.1.12 | NMBM01240149_0762 | -
6-phospho-D-gluconate:NADP+ 2-oxidoreductase (decarboxylating) | CO(2) + D-ribulose 5-phosphate(2-) + NADPH ⇌ 6-phosphonatooxy-D-gluconate + NADP(+) | intracellular | 1.1.1.-, 1.1.1.44 | NMBM01240149_0017 | -
6-Phospho-D-glucono-1,5-lactone lactonohydrolase | H2O + 6-O-phosphono-D-glucono-1,5-lactone ⇌ H(+) + 6-phosphonatooxy-D-gluconate | intracellular | 3.1.1.31 | NMBM01240149_0764 | -
ATP:D-Gluconate 6-phosphotransferase | H(+) + 6-phosphonatooxy-D-gluconate + ADP ⇌ ATP + D-gluconate | intracellular | 2.7.1.12 | NMBM01240149_0154 | -
D-glucose-6-phosphate:NADP+ 1-oxidoreductase | H(+) + 6-O-phosphono-D-glucono-1,5-lactone + NADPH ⇌ NADP(+) + beta-D-glucose 6-phosphate(2-) | intracellular | 1.1.1.49 | NMBM01240149_0763 | -
alpha-D-Glucose 6-phosphate ketol-isomerase | alpha-D-glucose 6-phosphate(2-) ⇌ beta-D-glucose 6-phosphate(2-) | intracellular | 5.1.3.15, 5.3.1.9 | NMBM01240149_0767 or NMBM01240149_1750 | -
Sedoheptulose-7-phosphate:D-glyceraldehyde-3-phosphate glycolaldehyde transferase | sedoheptulose 7-phosphate(2-) + D-glyceraldehyde 3-phosphate ⇌ D-xylulose 5-phosphate(2-) + D-ribose 5-phosphate | intracellular | 2.2.1.1 | NMBM01240149_0707 | -
ATP:D-ribose-5-phosphate diphosphotransferase | H(+) + AMP + 5-phosphoribosyl diphosphate ⇌ ATP + D-ribose 5-phosphate | intracellular | 2.7.6.1 | NMBM01240149_1216 | -
D-ribose-5-phosphate aldose-ketose-isomerase | D-ribulose 5-phosphate(2-) ⇌ D-ribose 5-phosphate | intracellular | 5.3.1.20, 5.3.1.6 | NMBM01240149_0657 | -
D-Ribose 1,5-phosphomutase | alpha-D-ribose 1-phosphate(2-) ⇌ D-ribose 5-phosphate | intracellular | 5.4.2.2, 5.4.2.7 | NMBM01240149_1299 | -
D-Ribulose-5-phosphate 3-epimerase | D-xylulose 5-phosphate(2-) ⇌ D-ribulose 5-phosphate(2-) | intracellular | 5.1.3.1 | NMBM01240149_0930 | -
D-Fructose 6-phosphate:D-glyceraldehyde-3-phosphate glycolaldehyde transferase | D-xylulose 5-phosphate(2-) + D-erythrose 4-phosphate(2-) ⇌ D-glyceraldehyde 3-phosphate + beta-D-fructofuranose 6-phosphate(2-) | intracellular | 2.2.1.1 | NMBM01240149_0707 | -
sedoheptulose-7-phosphate:D-glyceraldehyde-3-phosphate glyceronetransferase | D-erythrose 4-phosphate(2-) + beta-D-fructofuranose 6-phosphate(2-) ⇌ sedoheptulose 7-phosphate(2-) + D-glyceraldehyde 3-phosphate | intracellular | 2.2.1.2 | NMBM01240149_1734 | -
D-Fructose-1,6-bisphosphate 1-phosphohydrolase | H2O + D-fructofuranose 1,6-bisphosphate(4-) ⇌ beta-D-fructofuranose 6-phosphate(2-) + phosphate | intracellular | 3.1.3.11 | NMBM01240149_1056 | -
alpha-D-Glucose 6-phosphate ketol-isomerase | beta-D-fructofuranose 6-phosphate(2-) ⇌ alpha-D-glucose 6-phosphate(2-) | intracellular | 5.3.1.9 | NMBM01240149_0767 or NMBM01240149_1750 | -
ATP:D-fructose-6-phosphate 1-phosphotransferase | H(+) + D-fructofuranose 1,6-bisphosphate(4-) + ADP ⇌ ATP + beta-D-fructofuranose 6-phosphate(2-) | intracellular | 2.7.1.11 | NMBM01240149_1056 | -
ADP:D-fructose-6-phosphate 1-phosphotransferase | H(+) + AMP + D-fructofuranose 1,6-bisphosphate(4-) ⇌ ADP + beta-D-fructofuranose 6-phosphate(2-) | intracellular | 2.7.1.146 | NMBM01240149_1056 | -